Rpom_05 (C-CoMP-STC/rpom-fba): ['IDNCAT-PWY']
Organism: an organism or community that the file does not name
3 reactions and 2 genes.

1. GLUCONATE-5-DEHYDROGENASE-RXN-GLUCONATE/NAD//5-DEHYDROGLUCONATE/NADH/PROTON.46.
   5-dehydro-D-gluconate + NADH + H+ -> D-gluconate + NAD+  (cytosol)
   Genes: SPO0595 or SPO2417

2. ATP:D-Gluconate 6-phosphotransferase, EC 2.7.1.12
   ATP + D-gluconate -> ADP + D-gluconate 6-phosphate + H+  (cytosol)

3. GLUCONATE-5-DEHYDROGENASE-RXN-GLUCONATE/NADP//5-DEHYDROGLUCONATE/NADPH/PROTON.48.
   5-dehydro-D-gluconate + NADPH + H+ -> D-gluconate + NADP+  (cytosol)
   Genes: SPO0595 or SPO2417